One subsystem of BiGGr 562_13775, a genome-scale metabolic model of Escherichia coli (genome 562.13775): 39 reactions and 40 genes.
The model file names no subsystems; reactions are grouped by the subsystem or pathway that their identifiers have in BiGG, VMH, KEGG or MetaCyc, so a group may be only a fragment of its pathway.

1. acetylornithine deacetylase, EC 3.5.1.14, 3.5.1.16
   N(2)-acetyl-L-ornithine + water → acetate + L-ornithinium(1+)  (cytosol)
   Genes: MHMAGNFE_02669
   Rhea 15941

2. ornithine carbamoyltransferase
   carbamoyl phosphate(2-) + L-ornithinium(1+) ⇌ L-citrulline + hydron + hydrogenphosphate  (cytosol)
   Genes: MHMAGNFE_02972 or MHMAGNFE_02972
   Rhea 19513

3. argininosuccinate synthase, EC 6.3.4.5
   L-aspartate(1-) + ATP(4-) + L-citrulline → adenosine 5'-monophosphate(2-) + (N(omega)-L-arginino)succinate(1-) + hydron + diphosphate(3-)  (cytosol)
   Genes: MHMAGNFE_01816
   Rhea 10932

4. argininosuccinate lyase, EC 4.3.2.1
   (N(omega)-L-arginino)succinate(1-) ⇌ L-argininium(1+) + fumarate(2-)  (cytosol)
   Genes: MHMAGNFE_02672
   Rhea 24020

5. arginine decarboxylase, EC 4.1.1.19
   L-argininium(1+) + hydron → agmatinium(2+) + carbon dioxide  (cytosol)
   Genes: MHMAGNFE_02834
   Rhea 17641

6. agmatinase, EC 3.5.3.11
   agmatinium(2+) + water → 1,4-butanediammonium + carbamimidic acid  (cytosol)
   Genes: MHMAGNFE_01574
   Rhea 13929

7. Putrescine Transaminase, EC 2.6.1.29, 2.6.1.82
   2-oxoglutarate(2-) + 1,4-butanediammonium → 4-ammoniobutanal + L-glutamate(1-)  (cytosol)
   Genes: MHMAGNFE_01717
   Rhea 23816

8. Aminobutyraldehyde dehydrogenase, EC 1.2.1.-, 1.2.1.19, 1.2.1.3
   4-ammoniobutanal + water + NAD(1-) → gamma-aminobutyric acid + 2 hydron + NADH(2-)  (cytosol)
   Genes: MHMAGNFE_04574
   Rhea 19105

9. 4-aminobutyrate transaminase, EC 2.6.1.19
   gamma-aminobutyric acid + 2-oxoglutarate(2-) → L-glutamate(1-) + 4-oxobutanoate  (cytosol)
   Genes: MHMAGNFE_01271 or MHMAGNFE_04406
   Rhea 23352

10. acetylornithine transaminase, EC 2.6.1.11
   N(2)-acetyl-L-ornithine + 2-oxoglutarate(2-) ⇌ 2-acetamido-5-oxopentanoate + L-glutamate(1-)  (cytosol)
   Genes: MHMAGNFE_00304 or MHMAGNFE_01985 or MHMAGNFE_01271 or MHMAGNFE_04406
   Rhea 18049

11. N-acetyl-g-glutamyl-phosphate reductase, EC 1.2.1.38
   2-acetamido-5-oxopentanoate + NADP(3-) + hydrogenphosphate ⇌ N-acetyl-L-gamma-glutamyl phosphate(3-) + hydron + NADPH(4-)  (cytosol)
   Genes: MHMAGNFE_02670
   Rhea 21588

12. glutamate-5-semialdehyde dehydrogenase, EC 1.2.1.41
   L-gamma-glutamyl phosphate(2-) + hydron + NADPH(4-) → L-glutamic 5-semialdehyde zwitterion + NADP(3-) + hydrogenphosphate  (cytosol)
   Genes: MHMAGNFE_03366
   Rhea 19541

13. L-glutamate 5-semialdehyde dehydratase (spontaneous)
   L-glutamic 5-semialdehyde zwitterion → water + hydron + (S)-1-pyrroline-5-carboxylate  (cytosol)
   Genes: none (spontaneous)
   Rhea 28234

14. adenosylmethionine decarboxylase, EC 4.1.1.50
   (S)-S-adenosyl-L-methionine + hydron → S-adenosylmethioninaminium + carbon dioxide  (cytosol)
   Genes: MHMAGNFE_03217

15. spermidine synthase, EC 2.5.1.16
   S-adenosylmethioninaminium + 1,4-butanediammonium → 5'-S-methyl-5'-thioadenosine + hydron + spermidine(3+)  (cytosol)
   Genes: MHMAGNFE_03218
   Rhea 12721

16. methylthioadenosine nucleosidase, EC 3.2.2.16, 3.2.2.9
   5'-S-methyl-5'-thioadenosine + water → S-methyl-5-thio-D-ribofuranose + adenine  (cytosol)
   Genes: MHMAGNFE_03256
   Rhea 13617

17. pyrroline-5-carboxylate reductase, EC 1.5.1.2
   2 hydron + NADPH(4-) + (S)-1-pyrroline-5-carboxylate → NADP(3-) + L-proline  (cytosol)
   Genes: MHMAGNFE_03484
   Rhea 14109

18. succinate-semialdehyde dehydrogenase (NADP), EC 1.2.1.16, 1.2.1.79
   water + NADP(3-) + 4-oxobutanoate → 2 hydron + NADPH(4-) + succinate(2-)  (cytosol)
   Genes: MHMAGNFE_00067 or MHMAGNFE_01270
   Rhea 13213

19. Succinylarginine dihydrolase, EC 3.5.3.23
   2 water + 2 hydron + N(2)-(3-carboxylatopropionyl)-L-arginine(1-) → carbon dioxide + 2 ammonium + N(2)-succinyl-L-ornithinate(1-)  (cytosol)
   Genes: MHMAGNFE_00301
   Rhea 19533

20. Succinylornithine transaminase, EC 2.6.1.81
   2-oxoglutarate(2-) + N(2)-succinyl-L-ornithinate(1-) → L-glutamate(1-) + N-succinyl-L-glutamic 5-semialdehyde(2-)  (cytosol)
   Genes: MHMAGNFE_00304
   Rhea 16953

21. glutamate 5-kinase, EC 2.7.2.11
   ATP(4-) + L-glutamate(1-) → ADP(3-) + L-gamma-glutamyl phosphate(2-)  (cytosol)
   Genes: MHMAGNFE_03365
   Rhea 14877

22. N-acetylglutamate synthase, EC 2.3.1.1
   acetyl-CoA(4-) + L-glutamate(1-) → N-acetyl-L-glutamate(2-) + coenzyme A(4-) + hydron  (cytosol)
   Genes: MHMAGNFE_01440
   Rhea 24292

23. acetylglutamate kinase, EC 2.7.2.8
   N-acetyl-L-glutamate(2-) + ATP(4-) → N-acetyl-L-gamma-glutamyl phosphate(3-) + ADP(3-)  (cytosol)
   Genes: MHMAGNFE_02671
   Rhea 14629

24. Ornithine Decarboxylase, EC 4.1.1.17
   hydron + L-ornithinium(1+) → carbon dioxide + 1,4-butanediammonium  (cytosol)
   Genes: MHMAGNFE_01603 or MHMAGNFE_03769
   Rhea 22964

25. Gamma-hydroxybutyrate dehydrogenase (NADH)
   hydron + NADH(2-) + 4-oxobutanoate ⇌ Gamma-hydroxybutyrate + NAD(1-)  (cytosol)
   Genes: GAP

26. succinate-semialdehyde dehydrogenase (NAD), EC 1.2.1.16, 1.2.1.24
   water + NAD(1-) + 4-oxobutanoate → 2 hydron + NADH(2-) + succinate(2-)  (cytosol)
   Genes: MHMAGNFE_00067
   Rhea 13217

27. 1-pyrroline-5-carboxylate dehydrogenase, EC 1.2.1.88, 1.5.1.12
   2 water + NAD(1-) + (S)-1-pyrroline-5-carboxylate → L-glutamate(1-) + hydron + NADH(2-)  (cytosol)
   Genes: MHMAGNFE_04140
   Rhea 16417

28. Succinylglutamic semialdehyde dehydrogenase, EC 1.2.1.71
   water + NAD(1-) + N-succinyl-L-glutamic 5-semialdehyde(2-) → 2 hydron + NADH(2-) + N-(3-carboxylatopropanoyl)-L-glutamate(3-)  (cytosol)
   Genes: MHMAGNFE_00302
   Rhea 10812

29. Succinylglutamate desuccinylase, EC 3.5.1.96
   water + N-(3-carboxylatopropanoyl)-L-glutamate(3-) → L-glutamate(1-) + succinate(2-)  (cytosol)
   Genes: MHMAGNFE_00300
   Rhea 15169

30. Proline dehydrogenase (q8)
   L-proline + ubiquinone-8 → hydron + (S)-1-pyrroline-5-carboxylate + ubiquinol-8  (cytosol)
   Genes: MHMAGNFE_04140

31. Glutathionylspermidine synthetase, EC 6.3.1.8, 6.3.1.9
   ATP(4-) + glutathionate(1-) + spermidine(3+) → ADP(3-) + glutathionylspermidinium(2+) + hydron + hydrogenphosphate  (cytosol)
   Genes: MHMAGNFE_01641
   Rhea 21272

32. Glutathionylspermidine amidase, EC 3.5.1.-, 3.5.1.78
   glutathionylspermidinium(2+) + water → glutathionate(1-) + spermidine(3+)  (cytosol)
   Genes: MHMAGNFE_01641
   Rhea 17173

33. Spermidine acetyltransferase, EC 2.3.1.57
   acetyl-CoA(4-) + spermidine(3+) → N(1)-acetylspermidinium(2+) + coenzyme A(4-) + hydron  (cytosol)
   Genes: MHMAGNFE_00091
   Rhea 28150

34. Spermidine acetyltransferase (N8), EC 2.3.1.57, 2.6.1.29
   acetyl-CoA(4-) + spermidine(3+) → coenzyme A(4-) + hydron + N(8)-acetylspermidinium(2+)  (cytosol)
   Genes: MHMAGNFE_00091
   Rhea 28270

35. aminopropylcadaverine synthase, EC 2.5.1, 2.5.1.16
   cadaverine(2+) + S-adenosylmethioninaminium → 5'-S-methyl-5'-thioadenosine + hydron + aminopropylcadaverine(3+)  (cytosol)
   Genes: MHMAGNFE_03218
   Rhea 33387

36. Arginine succinyltransferase, EC 2.3.1.109
   L-argininium(1+) + succinyl-CoA(5-) → coenzyme A(4-) + hydron + N(2)-(3-carboxylatopropionyl)-L-arginine(1-)  (cytosol)
   Genes: MHMAGNFE_00303
   Rhea 15185

37. carbamoyl-phosphate synthase (glutamine-hydrolysing), EC 6.3.5.5
   2 ATP(4-) + L-glutamine + hydrogencarbonate + water → 2 ADP(3-) + carbamoyl phosphate(2-) + L-glutamate(1-) + 2 hydron + hydrogenphosphate  (cytosol)
   Genes: MHMAGNFE_03131 and MHMAGNFE_03132
   Rhea 18633

38. arginine decarboxylase, EC 4.1.1.19
   L-argininium(1+) + hydron → agmatinium(2+) + carbon dioxide  (periplasm)
   Genes: MHMAGNFE_01575
   Rhea 17641

39. aminopeptidase (pro-gly)
   water + L-prolinylglycine zwitterion → glycine + L-proline  (cytosol)
   Genes: MHMAGNFE_01112 or MHMAGNFE_04059 or MHMAGNFE_02978 or MHMAGNFE_03360
   Rhea 28799

Subsystem: Arginine and Proline Metabolism